# Phosphatidylethanolamine Biosynthesis PE(20:3(8Z,11Z,14Z)/20:1(11Z)) (SMP0150668, PW152337)

Organism: Bos taurus
Category: Metabolite Pathway / Metabolic
Propagated by homology from SMP0015532

## Reactions among these elements
1. Ethanolamine + Adenosine triphosphate => O-Phosphoethanolamine + Adenosine diphosphate + Hydrogen Ion; catalyst: Choline/ethanolamine kinase
2. Cytidine triphosphate + O-Phosphoethanolamine => Pyrophosphate + CDP-ethanolamine; catalyst: Ethanolamine-phosphate cytidylyltransferase (PCYT2)
3. CDP-ethanolamine + DG(20:3(8Z,11Z,14Z)/20:1(11Z)/0:0) => Cytidine monophosphate + PE(20:3(8Z,11Z,14Z)/20:1(11Z)); catalyst: Choline/ethanolaminephosphotransferase
4. PC(20:3(8Z,11Z,14Z)/20:1(11Z)) + L-Serine => Choline + PS(20:3(8Z,11Z,14Z)/20:1(11Z)); catalyst: Phosphatidylserine synthase
5. PS(20:3(8Z,11Z,14Z)/20:1(11Z)) => PE(20:3(8Z,11Z,14Z)/20:1(11Z)) + Carbon dioxide; catalyst: Phosphatidylserine decarboxylase

## Proteins
Ethanolamine-phosphate cytidylyltransferase (PCYT2, Q5EA75)

## Metabolites
Adenosine diphosphate; Adenosine triphosphate; Carbon dioxide; CDP-ethanolamine; Choline; Cytidine monophosphate; Cytidine triphosphate; DG(20:3(8Z,11Z,14Z)/20:1(11Z)/0:0); Ethanolamine; Hydrogen Ion; L-Serine; O-Phosphoethanolamine; PC(20:3(8Z,11Z,14Z)/20:1(11Z)); PE(20:3(8Z,11Z,14Z)/20:1(11Z)); Phosphatidylcholine; PS(20:3(8Z,11Z,14Z)/20:1(11Z)); Pyrophosphate

## Summary
Phosphatidylethanolamines (PE) are a class of phospholipids that incorporate a phosphoric acid headgroup into a diacylglycerol backbone. They are the second most abundant phospholipid in eukaryotic cell membranes, and contrary to phosphatidylcholine, it is concentrated with phosphatidylserine in the cell membrane's inner leaflet. In Homo sapiens, there exist two phosphatidylethanolamine biosynthesis pathways. In the visualization, all enzymes that are dark green in colour are membrane-localized. The first pathway synthesizes phosphatidylethanolamine from ethanolamine via the Kennedy pathway. First, the cytosol-localized enzyme choline/ethanolamine kinase catalyzes the conversion of choline into phosphocholine. Second, choline-phosphate cytidylyltransferase, localized to the endoplasmic reticulum membrane, catalyzes the conversion of phosphocholine to CDP-choline. Last, choline/ethanolaminephosphotransferase catalyzes phosphatidylcholine biosynthesis from CDP-choline. It requires either magnesium or manganese ions as cofactors. Phosphatidylethanolamine is also synthesized from phosphatidylserine at the mitochondrial inner membrane by phosphatidylserine decarboxylase. Phosphatidylserine, itself, is synthesized using a base-exchange reaction with phosphatidylcholine. This reaction is catalyzed by phosphatidylserine synthase which is located in the endoplasmic reticulum membrane.

## References
PMID 19393038, PMID 16305752, PMID 6859873